filtered-Reactions.tbl (DriesClose/Validation-PaRMMoSaHN): TCA cycle V (2-oxoglutarate synthase)
Organism: an organism or community that the file does not name
22 reactions and 8 genes.

1. (S)-malate hydro-lyase (fumarate-forming) (rxn00799_c0), EC 4.2.1.2
   L-Malate <-> H2O + Fumarate  (cytosol)
   Genes: HFBJIN_12180 or HFBJIN_16740 or HFBJIN_16900

2. fumarate reductase (rxn08527_c0), EC 1.3.5.1
   Fumarate + Menaquinol 8 -> Succinate + Menaquinone 8  (cytosol)
   Genes: HFBJIN_04425 or HFBJIN_04430

3. fumarate reductase complex (i.e. FRD, involved in anaerobic respiration, repressed in aerobic respiration) (rxn09272_c0), EC 1.3.5.1
   Succinate + Ubiquinone-8 -> Fumarate + Ubiquinol-8  (cytosol)
   Genes: HFBJIN_04425 or HFBJIN_04430

4. fumarate reductase (rxn08528_c0), EC 1.3.5.1
   Fumarate + 2-Demethylmenaquinol 8 -> Succinate + 2-Demethylmenaquinone 8  (cytosol)
   Genes: HFBJIN_04425 or HFBJIN_04430

5. Succinic dehydrogenase (rxn09417_c0), EC 1.3.5.1
   Succinate + Ubiquinone-6 -> Fumarate + Ubiquinol-6  (cytosol)
   Genes: HFBJIN_04425 or HFBJIN_04430

6. succinate dehydrogenase (menaquinol 7:0 proton) (rxn13706_c0), EC 1.3.5.1
   Fumarate [cytosol] + mql7 [extracellular space] <-> Succinate [cytosol] + Menaquinone 7 [extracellular space]
   Genes: HFBJIN_04425 or HFBJIN_04430

7. succinate dehydrogenase (methylmenaquinol 7: 0proton) (rxn13707_c0), EC 1.3.5.1
   Fumarate [cytosol] + methymenaquinol 7 [extracellular space] -> Succinate [cytosol] + methylmenaquinone 7 [extracellular space]
   Genes: HFBJIN_04425 or HFBJIN_04430

8. citrate hydroxymutase (rxn00973_c0), EC 4.2.1.3, 4.2.1.4
   Citrate <-> Isocitrate  (cytosol)
   Genes: HFBJIN_00395 or HFBJIN_01265

9. Isocitrate:NADP+ oxidoreductase (decarboxylating) (rxn00198_c0), EC 1.1.1.42
   NADP + Isocitrate -> CO2 + 2-Oxoglutarate + NADPH  (cytosol)
   Genes: HFBJIN_21360

10. 2-oxoglutarate synthase (rxn31312_c0), EC 1.2.7.3, 1.2.7.9
   H+ + CO2 + Succinyl-CoA + 2 Reducedferredoxin <-> 2-Oxoglutarate + CoA + 2 Oxidizedferredoxin  (cytosol)

11. Isocitrate:NADP+ oxidoreductase (decarboxylating) (rxn01387_c0), EC 1.1.1.42
   NADP + Isocitrate <-> H+ + NADPH + Oxalosuccinate  (cytosol)
   Genes: HFBJIN_21360

12. oxalosuccinate carboxy-lyase (2-oxoglutarate-forming) (rxn00199_c0), EC 1.1.1.42
   H+ + Oxalosuccinate -> CO2 + 2-Oxoglutarate  (cytosol)
   Genes: HFBJIN_21360

13. Isocitrate:NADP+ oxidoreductase (rxn15278_c0), EC 1.1.1.42
   NADP + D-threo-Isocitric acid <-> H+ + NADPH + Oxalosuccinate  (cytosol)
   Genes: HFBJIN_21360

14. Isocitrate:NADP+ oxidoreductase (rxn15279_c0), EC 1.1.1.42
   NADP + D-erythro-Isocitric acid <-> H+ + NADPH + Oxalosuccinate  (cytosol)
   Genes: HFBJIN_21360

15. isocitrate hydro-lyase (cis-aconitate-forming) (rxn01388_c0), EC 4.2.1.3, 4.2.1.4
   Isocitrate <-> H2O + cis-Aconitate  (cytosol)
   Genes: HFBJIN_00395 or HFBJIN_01265

16. citrate hydro-lyase (cis-aconitate-forming) (rxn00974_c0), EC 4.2.1.3, 4.2.1.4
   Citrate <-> H2O + cis-Aconitate  (cytosol)
   Genes: HFBJIN_00395 or HFBJIN_01265

17. isocitrate hydro-lyase (cis-aconitate-forming) (rxn15280_c0), EC 4.2.1.3, 4.2.1.4
   D-threo-Isocitric acid <-> H2O + cis-Aconitate  (cytosol)
   Genes: HFBJIN_00395 or HFBJIN_01265

18. isocitrate hydro-lyase (cis-aconitate-forming) (rxn15281_c0), EC 4.2.1.3, 4.2.1.4
   D-erythro-Isocitric acid <-> H2O + cis-Aconitate  (cytosol)
   Genes: HFBJIN_00395 or HFBJIN_01265

19. citrate hydroxymutase (rxn15171_c0), EC 4.2.1.3, 4.2.1.4
   Citrate <-> D-threo-Isocitric acid  (cytosol)
   Genes: HFBJIN_00395 or HFBJIN_01265

20. Isocitrate:NADP+ oxidoreductase (decarboxylating) (rxn15022_c0), EC 1.1.1.42
   NADP + D-threo-Isocitric acid -> CO2 + 2-Oxoglutarate + NADPH  (cytosol)
   Genes: HFBJIN_21360

21. citrate hydroxymutase (rxn15172_c0), EC 4.2.1.3, 4.2.1.4
   Citrate <-> D-erythro-Isocitric acid  (cytosol)
   Genes: HFBJIN_00395 or HFBJIN_01265

22. Isocitrate:NADP+ oxidoreductase (decarboxylating) (rxn15023_c0), EC 1.1.1.42
   NADP + D-erythro-Isocitric acid -> CO2 + 2-Oxoglutarate + NADPH  (cytosol)
   Genes: HFBJIN_21360

Genes: HFBJIN_21360, HFBJIN_12180, HFBJIN_16740, HFBJIN_16900, HFBJIN_00395, HFBJIN_01265, HFBJIN_04425, HFBJIN_04430